Citrobacter_youngae_Metacyc (JunGeng/Microbiota-D3): fucose degradation
Organism: Citrobacter youngae
4 reactions and 4 genes.

reaction | equation | compartment | EC | gene rule | PMID
L-fucose mutarotase | alpha-L-fucopyranose ⇌ beta-L-fucopyranose | system | 5.1.3.29 | WP_124020860.1 | -
L-fucose isomerase | alpha-L-fucopyranose ⇌ L-fuculose | system | 5.3.1.25 | WP_124020858.1 | -
L-fuculokinase | ATP + L-fuculose → ADP + L-fuculose 1-phosphate + H+ | system | 2.7.1.51 | WP_124020859.1 | -
L-fuculose-phosphate aldolase;L-fuculose-1-phosphate aldolase | L-fuculose 1-phosphate → glycerone phosphate + (S)-lactaldehyde | system | 4.1.2.17 | fucA | -